One subsystem of pcyn (Chenmengpin/computational-biology), a genome-scale metabolic model of an organism or community that the file does not name: 3 reactions and 2 genes.

reaction | equation | compartment | EC | gene rule | PMID
Glucose-6-phosphateisomerase | D-Glucose6-phosphate => beta-D-glucose6-phosphate | cytosol | 5.1.3.15, 5.3.1.9 | PCYB_132290 | -
Glucose-6-phosphateisomerase | beta-D-glucose6-phosphate <=> D-Fructose6-phosphate | cytosol | 5.3.1.9 | PCYB_132290 | -
gluconokinase | ATP + D-Gluconate => 6-Phospho-D-gluconate + ADP + H+ | cytosol | 2.7.1.12 | PCYB_121220 | -

Genes: PCYB_132290, PCYB_121220

Subsystem: Alternate Carbon;Glycolysis